130 (SBRG/bigg_models): Cofactor and Prosthetic Group Biosynthesis (part 2 of 2)
Organism: an organism or community that the file does not name
228 reactions and 193 genes.

109. Coproporphyrinogen oxidase (O2 required) (CPPPGO), EC 1.3.3.3
   O2 + 2 H+ + Coproporphyrinogen III → 2 H2O + Protoporphyrinogen IX + 2 CO2  (cytosol)
   Genes: ECDH1ME8569_2370

110. Protoporphyrinogen oxidase (aerobic) (PPPGO), EC 1.3.3.4
   Protoporphyrinogen IX + 1.5 O2 → 3 H2O + Protoporphyrin  (cytosol)
   Genes: ECDH1ME8569_3727

111. Protoporphyrinogen oxidase (anaerobic) (PPPGO3), EC 1.3.3.4
   3 Fumarate + Protoporphyrinogen IX → 3 Succinate + Protoporphyrin  (cytosol)
   Genes: ECDH1ME8569_3727

112. Oxygen Independent coproporphyrinogen-III oxidase (CPPPGO2), EC 1.3.98.3, 1.3.99.22
   Coproporphyrinogen III + 2 S-Adenosyl-L-methionine → 2 CO2 + 2 5'-Deoxyadenosine + 2 L-Methionine + Protoporphyrinogen IX  (cytosol)
   Genes: ECDH1ME8569_3738

113. O-Phospho-4-hydroxy-L-threonine:2-oxoglutarate aminotransferase (OHPBAT), EC 2.6.1.52
   L-Glutamate + 2-Oxo-3-hydroxy-4-phosphobutanoate ⇌ O-Phospho-4-hydroxy-L-threonine + 2-Oxoglutarate  (cytosol)
   Genes: ECDH1ME8569_0858

114. 2-succinyl-5-enolpyruvyl-6-hydroxy-3-cyclohexene-1-carboxylate synthase (SEPHCHCS), EC 2.2.1.9
   H+ + 2-Oxoglutarate + Isochorismate → CO2 + 2-succinyl-5-enolpyruvyl-6-hydroxy-3-cyclohexene-1-carboxylate  (cytosol)
   Genes: ECDH1ME8569_2201

115. 2-succinyl-6-hydroxy-2,4-cyclohexadiene 1-carboxylate synthase (SHCHCS3), EC 4.2.99.20
   2-succinyl-5-enolpyruvyl-6-hydroxy-3-cyclohexene-1-carboxylate → 2-Succinyl-6-hydroxy-2,4-cyclohexadiene-1-carboxylate + Pyruvate  (cytosol)
   Genes: ECDH1ME8569_2200

116. O-succinylbenzoate-CoA synthase (SUCBZS), EC 4.2.1.113
   2-Succinyl-6-hydroxy-2,4-cyclohexadiene-1-carboxylate → o-Succinylbenzoate + H2O  (cytosol)
   Genes: ECDH1ME8569_2198

117. O-succinylbenzoate-CoA ligase (SUCBZL), EC 6.2.1.26
   ATP + o-Succinylbenzoate + CoA → O-Succinylbenzoyl-CoA + Diphosphate + AMP  (cytosol)
   Genes: ECDH1ME8569_2197

118. 1,4-dihydroxy-2-napthoyl-CoA synthase (DHNCOAS)
   O-Succinylbenzoyl-CoA + H+ → 1,4-dihydroxy-2-napthoyl-CoA + H2O  (cytosol)
   Genes: ECDH1ME8569_2199

119. 1,4-dihydroxy-2-napthoyl-CoA thioesterase (DHNCOAT)
   1,4-dihydroxy-2-napthoyl-CoA + H2O → CoA + H+ + 1,4-Dihydroxy-2-naphthoate  (cytosol)
   Genes: ECDH1ME8569_0696

120. Naphthoate synthase (NPHS), EC 4.1.3.36
   O-Succinylbenzoyl-CoA → 1,4-Dihydroxy-2-naphthoate + CoA  (cytosol)
   Genes: EcDH1_1395

121. 4-Hydroxy-L-threonine synthase (4HTHRS), EC 4.2.3, 4.2.3.1
   H2O + O-Phospho-4-hydroxy-L-threonine → Phosphate + 4-Hydroxy-L-threonine  (cytosol)
   Genes: ECDH1ME8569_0004

122. 4-Hydroxy-L-threonine kinase (4HTHRK), EC 2.7.1
   ATP + 4-Hydroxy-L-threonine → H+ + O-Phospho-4-hydroxy-L-threonine + ADP  (cytosol)
   Genes: EcDH1_3593

123. 4-amino-2-methyl-5-phosphomethylpyrimidine synthetase (AMPMS2)
   H2O + NAD+ + 5-amino-1-(5-phospho-D-ribosyl)imidazole → 2 Formate + 3 H+ + 4-Amino-2-methyl-5-phosphomethylpyrimidine + NADH  (cytosol)
   Genes: ECDH1ME8569_3854

124. Phosphomethylpyrimidine kinase (PMPK), EC 2.7.4.7
   ATP + 4-Amino-2-methyl-5-phosphomethylpyrimidine → 2-Methyl-4-amino-5-hydroxymethylpyrimidine diphosphate + ADP  (cytosol)
   Genes: ECDH1ME8569_2037

125. 2-Methyl-4-amino-5-hydroxymethylpyrimidine diphosphatase (2MAHMP)
   2-Methyl-4-amino-5-hydroxymethylpyrimidine diphosphate + H2O → H+ + 4-Amino-2-methyl-5-phosphomethylpyrimidine + Phosphate  (cytosol)
   Genes: ECDH1ME8569_0431 or ECDH1ME8569_1069

126. Aspartate 1-decarboxylase (ASP1DC), EC 4.1.1.11, 4.1.1.15
   L-Aspartate + H+ → CO2 + beta-Alanine  (cytosol)
   Genes: ECDH1ME8569_0125

127. Pantothenate synthase (PANTS), EC 6.3.2.1
   (R)-Pantoate + beta-Alanine + ATP → AMP + (R)-Pantothenate + Diphosphate + H+  (cytosol)
   Genes: ECDH1ME8569_0127

128. Pantothenate kinase (PNTK), EC 2.7.1.33
   ATP + (R)-Pantothenate → H+ + D-4'-Phosphopantothenate + ADP  (cytosol)
   Genes: ECDH1ME8569_3838

129. Phosphopantothenate-cysteine ligase (PPNCL2), EC 6.3.2.5
   L-Cysteine + CTP + D-4'-Phosphopantothenate → CMP + Diphosphate + N-((R)-4-Phosphopantothenoyl)-L-cysteine + H+  (cytosol)
   Genes: ECDH1ME8569_3524

130. Phosphopantothenoylcysteine decarboxylase (PPCDC), EC 4.1.1.36
   H+ + N-((R)-4-Phosphopantothenoyl)-L-cysteine → CO2 + Pantetheine 4'-phosphate  (cytosol)
   Genes: ECDH1ME8569_3524

131. Pantetheine-phosphate adenylyltransferase (PTPATi), EC 2.7.7.3
   ATP + Pantetheine 4'-phosphate + H+ → Dephospho-CoA + Diphosphate  (cytosol)
   Genes: ECDH1ME8569_3519

132. Dephospho-CoA kinase (DPCOAK), EC 2.7.1.24
   ATP + Dephospho-CoA → CoA + H+ + ADP  (cytosol)
   Genes: ECDH1ME8569_0099

133. Triphosphoribosyl-dephospho-CoA synthase (TPRDCOAS), EC 2.4.2.52
   ATP + Dephospho-CoA → Adenine + 2'-(5''-triphosphoribosyl)-3'-dephospho-CoA  (cytosol)
   Genes: ECDH1ME8569_0583

134. L-aspartate oxidase (ASPO3)
   Ubiquinone-8 + L-Aspartate → H+ + Iminoaspartate + Ubiquinol-8  (cytosol)
   Genes: ECDH1ME8569_2501

135. Quinolinate synthase (QULNS), EC 2.5.1.72
   Dihydroxyacetone phosphate + Iminoaspartate → 2 H2O + Quinolinate + Phosphate  (cytosol)
   Genes: ECDH1ME8569_0703

136. Nicotinate-nucleotide diphosphorylase (carboxylating) (NNDPR), EC 2.4.2.19
   2 H+ + Quinolinate + 5-Phospho-alpha-D-ribose 1-diphosphate → Nicotinate D-ribonucleotide + Diphosphate + CO2  (cytosol)
   Genes: ECDH1ME8569_0103

137. Nicotinate-nucleotide dimethylbenzimidazole phosphoribosyltransferase (NNDMBRT), EC 2.4.2.21
   Nicotinate D-ribonucleotide + 5,6-Dimethylbenzimidazole → Nicotinate + N1-(5-Phospho-alpha-D-ribosyl)-5,6-dimethylbenzimidazole + H+  (cytosol)
   Genes: ECDH1ME8569_1927

138. Alpha-ribazole 5-phosphate phosphatase (RZ5PP), EC 3.1.3.73
   N1-(5-Phospho-alpha-D-ribosyl)-5,6-dimethylbenzimidazole + H2O → N1-(alpha-D-ribosyl)-5,6-dimethylbenzimidazole + Phosphate  (cytosol)
   Genes: ECDH1ME8569_0607

139. Adenosylcobalamin 5'-phosphate synthase (ADOCBLS), EC 2.7.8.26
   N1-(alpha-D-ribosyl)-5,6-dimethylbenzimidazole + Adenosine-GDP-cobinamide → H+ + Adenosylcobalamin + GMP  (cytosol)
   Genes: ECDH1ME8569_1928

140. Cob(I)alamin adenosyltransferase (CBLAT), EC 2.5.1.17
   H+ + Cob(I)alamin + ATP ⇌ Inorganic triphosphate + Adenosylcobalamin  (cytosol)
   Genes: ECDH1ME8569_1209

141. Cobinamide adenyltransferase (CBIAT), EC 2.5.1.17
   ATP + Cobinamide + H+ ⇌ Inorganic triphosphate + Adenosyl cobinamide  (cytosol)
   Genes: ECDH1ME8569_1209

142. Adenosyl cobinamide kinase (ADOCBIK), EC 2.7.1.156
   ATP + Adenosyl cobinamide → Adenosyl cobinamide phosphate + H+ + ADP  (cytosol)
   Genes: ECDH1ME8569_1929

143. Adenosyl cobinamide phosphate guanyltransferase (ACBIPGT), EC 2.7.7.62
   Adenosyl cobinamide phosphate + H+ + GTP → Diphosphate + Adenosine-GDP-cobinamide  (cytosol)
   Genes: ECDH1ME8569_1929

144. Adenosylcobalamin phosphate synthase (ADOCBLPS)
   Adenosine-GDP-cobinamide + N1-(5-Phospho-alpha-D-ribosyl)-5,6-dimethylbenzimidazole → GMP + H+ + Adenosylcobalamin-phosphate  (cytosol)
   Genes: EcDH1_1664

145. Adenosylcobalamin phosphate phosphatase (ADOCBLPP)
   H2O [periplasm] + Adenosylcobalamin-phosphate [cytosol] → Adenosylcobalamin [cytosol] + Phosphate [periplasm]
   Genes: EcDH1_2988

146. Nicotinic acid mononucleotide pyrophosphorylase (NAMNPP), EC 6.3.4.21
   Nicotinate + ATP + 5-Phospho-alpha-D-ribose 1-diphosphate + H2O → Nicotinate D-ribonucleotide + Diphosphate + ADP + Phosphate  (cytosol)
   Genes: ECDH1ME8569_0882

147. L-aspartate oxidase (ASPO4)
   Menaquinone 8 + L-Aspartate → Menaquinol 8 + Iminoaspartate + H+  (cytosol)
   Genes: ECDH1ME8569_2501

148. L-aspartate oxidase (ASPO5), EC 1.5.99
   Fumarate + L-Aspartate → H+ + Succinate + Iminoaspartate  (cytosol)
   Genes: ECDH1ME8569_2501

149. L-aspartate oxidase (ASPO6), EC 1.4.3.16
   O2 + L-Aspartate → H+ + Iminoaspartate + Hydrogen peroxide  (cytosol)
   Genes: ECDH1ME8569_2501

150. Biotin sulfoxide reductase (BSORx)
   H+ + NADH + d-biotin d-sulfoxide → H2O + Biotin + NAD+  (cytosol)
   Genes: ECDH1ME8569_3430

151. Biotin sulfoxide reductase (BSORy), EC 1.-.-.-
   H+ + NADPH + d-biotin d-sulfoxide → H2O + Biotin + NADP+  (cytosol)
   Genes: ECDH1ME8569_3430

152. Chorismate pyruvate lyase (CHRPL), EC 4.1.3.40
   chorismate → Pyruvate + 4-Hydroxybenzoate  (cytosol)
   Genes: ECDH1ME8569_3896

153. Cyclic pyranopterin monophosphate synthase (CPMPS), EC 4.1.99.18
   H2O + GTP → Diphosphate + cyclic pyranopterin monophosphate  (cytosol)
   Genes: ECDH1ME8569_0734 and ECDH1ME8569_0736

154. 3,4-Dihydroxy-2-butanone-4-phosphate synthase (DB4PS), EC 4.1.99.12
   D-Ribulose 5-phosphate → H+ + Formate + 3,4-dihydroxy-2-butanone 4-phosphate  (cytosol)
   Genes: ECDH1ME8569_2938

155. Riboflavin synthase (RBFSa), EC 2.5.1.78, 2.5.1.9
   3,4-dihydroxy-2-butanone 4-phosphate + 4-(1-D-Ribitylamino)-5-aminouracil → 2 H2O + Phosphate + 6,7-Dimethyl-8-(1-D-ribityl)lumazine  (cytosol)
   Genes: ECDH1ME8569_1607

156. Riboflavin synthase (RBFSb), EC 2.5.1.9
   2 6,7-Dimethyl-8-(1-D-ribityl)lumazine → 4-(1-D-Ribitylamino)-5-aminouracil + Riboflavin  (cytosol)
   Genes: ECDH1ME8569_0400

157. Flavin reductase (FLVR), EC 1.5.1.30, 1.5.1.41
   Riboflavin + H+ + NADPH → Reduced riboflavin + NADP+  (cytosol)
   Genes: ECDH1ME8569_3721 or (ECDH1ME8569_2673 and ECDH1ME8569_2674)

158. Flavin reductase (NAD) (FLVRx), EC 1.5.1.36, 1.5.1.41
   H+ + NADH + Riboflavin → Reduced riboflavin + NAD+  (cytosol)
   Genes: ECDH1ME8569_3721

159. Riboflavin kinase (RBFK), EC 2.7.1.26
   ATP + Riboflavin → H+ + FMN + ADP  (cytosol)
   Genes: ECDH1ME8569_0022

160. FMN adenylyltransferase (FMNAT), EC 2.7.7.2
   H+ + FMN + ATP → FAD + Diphosphate  (cytosol)
   Genes: ECDH1ME8569_0022

161. FMN reductase (FMNRx), EC 1.5.1.-, 1.5.1.36, 1.5.1.39
   H+ + FMN + NADH → Reduced FMN + NAD+  (cytosol)
   Genes: ECDH1ME8569_0888 or ECDH1ME8569_3721

162. FMN reductase (FMNRx2), EC 1.5.1.-, 1.5.1.38, 1.5.1.39
   H+ + FMN + NADPH → Reduced FMN + NADP+  (cytosol)
   Genes: ECDH1ME8569_3721 or ECDH1ME8569_0888 or (ECDH1ME8569_2673 and ECDH1ME8569_2674)

163. 2,3-dihydroxybenzoylserine hydrolase (DHBSH)
   H2O + 2,3-dihydroxybenzoylserine → 2,3-Dihydroxybenzoate + L-Serine  (cytosol)

164. 2,3-dihydro-2,3-dihydroxybenzoate dehydrogenase (DHBD), EC 1.3.1.28
   2,3-Dihydro-2,3-dihydroxybenzoate + NAD+ ⇌ H+ + 2,3-Dihydroxybenzoate + NADH  (cytosol)
   Genes: ECDH1ME8569_0566

165. 2,3-dihydroxybenzoate adenylate synthase (DHBS), EC 2.7.7.58
   H+ + ATP + 2,3-Dihydroxybenzoate → (2,3-Dihydroxybenzoyl)adenylate + Diphosphate  (cytosol)
   Genes: ECDH1ME8569_0564

166. Enterochelin synthase (ENTCS)
   3 (2,3-Dihydroxybenzoyl)adenylate + 3 L-seryl-AMP → 6 AMP + Enterochelin + 9 H+  (cytosol)
   Genes: ECDH1ME8569_0552

167. (L-seryl)adenylate synthase (SERASr)
   L-Serine + H+ + ATP ⇌ Diphosphate + L-seryl-AMP  (cytosol)
   Genes: ECDH1ME8569_0556

168. 1-Deoxy-D-xylulose kinase (DXYLK), EC 2.7.1
   ATP + 1-deoxy-D-xylulose → H+ + 1-deoxy-D-xylulose 5-phosphate + ADP  (cytosol)
   Genes: ECDH1ME8569_3445

169. Erythrose 4-phosphate dehydrogenase (E4PD), EC 1.2.1.72
   H2O + D-Erythrose 4-phosphate + NAD+ ⇌ 2 H+ + NADH + 4-Phospho-D-erythronate  (cytosol)
   Genes: ECDH1ME8569_2828 or ECDH1ME8569_1723

170. Erythronate 4-phosphate (4per) dehydrogenase (PERD), EC 1.1.1.290
   NAD+ + 4-Phospho-D-erythronate ⇌ 2-Oxo-3-hydroxy-4-phosphobutanoate + H+ + NADH  (cytosol)
   Genes: ECDH1ME8569_2258

171. FAD reductase (FADRx), EC 1.5.1.36, 1.5.1.37, 1.5.1.45
   FAD + H+ + NADH → FADH2 + NAD+  (cytosol)
   Genes: ECDH1ME8569_3721

172. FAD reductase (FADRx2), EC 1.5.1.30, 1.5.1.45
   FAD + H+ + NADPH → FADH2 + NADP+  (cytosol)
   Genes: ECDH1ME8569_2673 and ECDH1ME8569_2674

173. GDP diphosphokinase (GDPDPK), EC 2.7.6.5
   GDP + ATP → AMP + H+ + Guanosine 3',5'-bis(diphosphate)  (cytosol)
   Genes: ECDH1ME8569_2694 or ECDH1ME8569_3535

174. Guanosine-3',5'-bis(diphosphate) 3'-diphosphatase (PPGPPDP), EC 3.1.7.2
   Guanosine 3',5'-bis(diphosphate) + H2O → GDP + Diphosphate  (cytosol)
   Genes: ECDH1ME8569_3535

175. Glutathione hydralase (periplasmic) (GTHRDHpp), EC 3.4.19, 3.4.19.13
   Reduced glutathione + H2O → Cys-Gly + L-Glutamate  (periplasm)
   Genes: ECDH1ME8569_3324

176. GTP cyclohydrolase I (GTPCI), EC 3.5.4.16
   H2O + GTP → Formate + H+ + 2-Amino-4-hydroxy-6-(erythro-1,2,3-trihydroxypropyl)dihydropteridine triphosphate  (cytosol)
   Genes: ECDH1ME8569_2089

177. 6-carboxy-5,6,7,8-tetrahydropterin synthase (CPH4S), EC 4.1.2.50
   H2O + 2-Amino-4-hydroxy-6-(erythro-1,2,3-trihydroxypropyl)dihydropteridine triphosphate → Acetaldehyde + Inorganic triphosphate + H+ + 6-carboxy-5,6,7,8-tetrahydropterin  (cytosol)
   Genes: ECDH1ME8569_2675

178. 7-deaza-7-carboxyguanine synthase (CDGS), EC 4.3.99.3
   H+ + 6-carboxy-5,6,7,8-tetrahydropterin → Ammonium + 7-deaza-7-carboxyguanine  (cytosol)

179. 7-cyano-7-carbaguanine synthase (CCGS), EC 6.3.4.20
   ATP + 7-deaza-7-carboxyguanine + Ammonium → H2O + Phosphate + 7-cyano-7-carbaguanine + H+ + ADP  (cytosol)
   Genes: ECDH1ME8569_0429

180. 7-cyano-7-deazaguanine reductase (CDGR), EC 1.7.1.13
   3 H+ + 7-cyano-7-carbaguanine + 2 NADPH → 2 NADP+ + 7-aminomethyl-7-deazaguanine  (cytosol)
   Genes: ECDH1ME8569_2704

181. Dihydroneopterin triphosphate 2'-epimerase (DHPTPE), EC 5.1.99.
   2-Amino-4-hydroxy-6-(erythro-1,2,3-trihydroxypropyl)dihydropteridine triphosphate ⇌ dihydromonapterin-triphosphate  (cytosol)
   Genes: ECDH1ME8569_2241

182. Dihydroneopterin triphosphate pyrophosphatase (DNTPPA), EC 3.6.1.67
   H2O + 2-Amino-4-hydroxy-6-(erythro-1,2,3-trihydroxypropyl)dihydropteridine triphosphate → H+ + Diphosphate + Dihydroneopterin monophosphate  (cytosol)
   Genes: ECDH1ME8569_0096 or ECDH1ME8569_1811

183. Dihydroneopterin monophosphate dephosphorylase (DNMPPA), EC 3.6.1, 3.6.1.-
   H2O + Dihydroneopterin monophosphate → Phosphate + Dihydroneopterin  (cytosol)

184. Dihydroneopterin aldolase reversible (DHNPA2r), EC 4.1.2.25
   Dihydroneopterin ⇌ 6-hydroxymethyl dihydropterin + Glycolaldehyde  (cytosol)
   Genes: ECDH1ME8569_2955

185. 6-hydroxymethyl-dihydropterin pyrophosphokinase (HPPK2), EC 2.7.6.3
   ATP + 6-hydroxymethyl dihydropterin → AMP + H+ + 6-hydroxymethyl-dihydropterin pyrophosphate  (cytosol)
   Genes: ECDH1ME8569_0136

186. Dihydroneopterin epimerase (DHNPTE)
   Dihydroneopterin ⇌ Dihydromonapterin  (cytosol)
   Genes: ECDH1ME8569_2955

187. Dihydromonapterin reductase (DHMPTR)
   H+ + NADPH + Dihydromonapterin → NADP+ + Tetrahydromonapterin  (cytosol)
   Genes: ECDH1ME8569_1549

188. GTP cyclohydrolase II (25drapp) (GTPCII2), EC 3.5.4.25
   3 H2O + GTP → Formate + 2 H+ + Diphosphate + 2,5-Diamino-6-(ribosylamino)-4-(3H)-pyrimidinone 5'-phosphate  (cytosol)
   Genes: ECDH1ME8569_1218

189. Diaminohydroxyphosphoribosylaminopryrimidine deaminase (25drapp) (DHPPDA2), EC 3.5.4.26
   H2O + H+ + 2,5-Diamino-6-(ribosylamino)-4-(3H)-pyrimidinone 5'-phosphate → Ammonium + 5-Amino-6-(5'-phosphoribosylamino)uracil  (cytosol)
   Genes: ECDH1ME8569_0399

190. 5-amino-6-(5-phosphoribosylamino)uracil reductase (APRAUR), EC 1.1.1.193
   H+ + NADPH + 5-Amino-6-(5'-phosphoribosylamino)uracil → 5-Amino-6-(5'-phosphoribitylamino)uracil + NADP+  (cytosol)
   Genes: ECDH1ME8569_0399

191. Pyrimidine phosphatase (PMDPHT), EC 3.1.3.-, 3.1.3.104
   5-Amino-6-(5'-phosphoribitylamino)uracil + H2O → Phosphate + 4-(1-D-Ribitylamino)-5-aminouracil  (cytosol)

192. GTP diphosphokinase (GTPDPK), EC 2.7.6.5
   GTP + ATP → AMP + H+ + Guanosine 3'-diphosphate 5'-triphosphate  (cytosol)
   Genes: ECDH1ME8569_2694

193. Guanosine 3'-diphosphate 5'-triphosphate 3'-diphosphatase (GDPTPDP), EC 3.1.7.2
   Guanosine 3'-diphosphate 5'-triphosphate + H2O → GTP + Diphosphate  (cytosol)
   Genes: ECDH1ME8569_3535

194. Guanosine-5'-triphosphate,3'-diphosphate diphosphatase (GTPDPDP), EC 3.6.1.11, 3.6.1.40
   H2O + Guanosine 3'-diphosphate 5'-triphosphate → Phosphate + H+ + Guanosine 3',5'-bis(diphosphate)  (cytosol)
   Genes: ECDH1ME8569_3660

195. Hydroxyethylthiazole kinase (HETZK), EC 2.7.1.50
   ATP + 4-Methyl-5-(2-hydroxyethyl)-thiazole → ADP + H+ + 4-Methyl-5-(2-phosphoethyl)-thiazole  (cytosol)
   Genes: ECDH1ME8569_2038

196. Hydroxymethylpyrimidine kinase (ATP) (HMPK1), EC 2.7.1.49
   ATP + 4-Amino-5-hydroxymethyl-2-methylpyrimidine → 4-Amino-2-methyl-5-phosphomethylpyrimidine + H+ + ADP  (cytosol)
   Genes: ECDH1ME8569_2037 or ECDH1ME8569_2352

197. Isochorismate synthase (ICHORS), EC 5.4.4.2
   chorismate ⇌ Isochorismate  (cytosol)
   Genes: ECDH1ME8569_2202

198. Isochorismatase (ICHORT), EC 3.3.2.1
   H2O + Isochorismate → 2,3-Dihydro-2,3-dihydroxybenzoate + Pyruvate  (cytosol)
   Genes: ECDH1ME8569_0565

199. ICHORSi
   chorismate → Isochorismate  (cytosol)
   Genes: ECDH1ME8569_0563

200. Lipoate-ATP adenylate transferase (LIPATPT), EC 2.7.7.63, 6.3.1.20
   Lipoate + ATP → lipoyl-AMP + Diphosphate  (cytosol)
   Genes: ECDH1ME8569_4242

201. Lipoyl-adenylate protein ligase (LIPAMPL)
   lipoyl-AMP → lipoate (protein bound) + AMP  (cytosol)
   Genes: ECDH1ME8569_4242

202. Lipoyl(octanoyl) transferase (LIPOCT)
   H+ + Octanoyl-ACP (n-C8:0ACP) → acyl carrier protein + octanoate (protein bound)  (cytosol)
   Genes: ECDH1ME8569_0599

203. Malonyl-CoA methyltransferase (MALCOAMT)
   Malonyl-CoA + S-Adenosyl-L-methionine → S-Adenosyl-L-homocysteine + malonyl-CoA methyl ester  (cytosol)
   Genes: ECDH1ME8569_0730

204. 3-Oxo-glutaryl-[ACP] methyl ester synthase (OGMEACPS)
   H+ + malonyl-CoA methyl ester + Malonyl-[acyl-carrier protein] → 3-Oxo-glutaryl-[acyl-carrier protein] methyl ester + CoA + CO2  (cytosol)
   Genes: ECDH1ME8569_1026

205. 3-Oxo-glutaryl-[ACP] methyl ester reductase (OGMEACPR)
   3-Oxo-glutaryl-[acyl-carrier protein] methyl ester + H+ + NADPH → 3-Hydroxyglutaryl-[acyl-carrier protein] methyl ester + NADP+  (cytosol)
   Genes: ECDH1ME8569_1028

206. 3-Oxo-glutaryl-[ACP] methyl ester dehydratase (OGMEACPD), EC 4.2.1.59
   3-Hydroxyglutaryl-[acyl-carrier protein] methyl ester → Enoylglutaryl-[acyl-carrier protein] methyl ester + H2O  (cytosol)
   Genes: ECDH1ME8569_0173

207. Enoylglutaryl-[ACP] methyl ester reductase (EGMEACPR), EC 1.3.1.10
   H+ + NADPH + Enoylglutaryl-[acyl-carrier protein] methyl ester → NADP+ + Glutaryl-[acyl-carrier protein] methyl ester  (cytosol)
   Genes: ECDH1ME8569_1230

208. 3-Oxo-pimeloyl-[ACP] methyl ester synthase (OPMEACPS)
   Glutaryl-[acyl-carrier protein] methyl ester + H+ + Malonyl-[acyl-carrier protein] → CO2 + 3-Oxo-pimeloyl-[acyl-carrier protein] methyl ester + acyl carrier protein  (cytosol)
   Genes: ECDH1ME8569_2261

209. 3-Oxo-pimeloyl-[ACP] methyl ester reductase (OPMEACPR)
   H+ + NADPH + 3-Oxo-pimeloyl-[acyl-carrier protein] methyl ester → 3-Hydroxypimeloyl-[acyl-carrier protein] methyl ester + NADP+  (cytosol)
   Genes: ECDH1ME8569_1028

210. 3-Oxo-pimeloyl-[ACP] methyl ester dehydratase (OPMEACPD), EC 4.2.1.59
   3-Hydroxypimeloyl-[acyl-carrier protein] methyl ester → Enoylpimeloyl-[acyl-carrier protein] methyl ester + H2O  (cytosol)
   Genes: ECDH1ME8569_0173

211. Enoylpimeloyl-[ACP] methyl ester reductase (EPMEACPR), EC 1.3.1.10
   NADPH + H+ + Enoylpimeloyl-[acyl-carrier protein] methyl ester → Pimeloyl-[acyl-carrier protein] methyl ester + NADP+  (cytosol)
   Genes: ECDH1ME8569_1230

212. Pimeloyl-[ACP] methyl ester esterase (PMEACPE), EC 3.1.1.85
   H2O + Pimeloyl-[acyl-carrier protein] methyl ester → Pimeloyl-[acyl-carrier protein] + Methanol  (cytosol)
   Genes: ECDH1ME8569_3291

213. 3-methyl-2-oxobutanoate hydroxymethyltransferase (MOHMT), EC 2.1.2.11
   5,10-Methylenetetrahydrofolate + 3-Methyl-2-oxobutanoate + H2O → 5,6,7,8-Tetrahydrofolate + 2-Dehydropantoate  (cytosol)
   Genes: ECDH1ME8569_0128

214. 2-dehydropantoate 2-reductase (DPR), EC 1.1.1.169
   2-Dehydropantoate + H+ + NADPH → NADP+ + (R)-Pantoate  (cytosol)
   Genes: ECDH1ME8569_0410 or ECDH1ME8569_3655

215. NAD diphosphatase (NADDP), EC 3.6.1.22, 3.6.1.9
   H2O + NAD+ → 2 H+ + NMN + AMP  (cytosol)
   Genes: ECDH1ME8569_3856 or ECDH1ME8569_2345

216. Nicotinamide-nucleotide adenylyltransferase (NMNAT), EC 2.7.7.1, 2.7.7.18
   H+ + ATP + NMN → Diphosphate + NAD+  (cytosol)
   Genes: ECDH1ME8569_4246 or ECDH1ME8569_0608

217. Nicotinamide-nucleotide amidase (NMNDA), EC 3.5.1.42
   NMN + H2O → Nicotinate D-ribonucleotide + Ammonium  (cytosol)

218. NMN nucleosidase (NMNN), EC 3.2.2.14
   H2O + NMN → H+ + alpha-D-Ribose 5-phosphate + Nicotinamide  (cytosol)

219. Nicotinamidase (NNAM), EC 3.5.1.19
   H2O + Nicotinamide → Nicotinate + Ammonium  (cytosol)
   Genes: ECDH1ME8569_1712

220. NAD kinase (NADK), EC 2.7.1.23
   ATP + NAD+ → H+ + NADP+ + ADP  (cytosol)
   Genes: ECDH1ME8569_2535

221. NAD nucleosidase (NADN), EC 3.2.2.5, 3.2.2.6, 3.5.1.-
   H2O + NAD+ → ADPribose + H+ + Nicotinamide  (cytosol)

222. NADP phosphatase (NADPPPS), EC 3.1.3.-, 3.1.3.1, 3.1.3.2
   H2O + NADP+ → Phosphate + NAD+  (cytosol)

223. NAD synthase (nh3) (NADS1), EC 6.3.1.5, 6.3.5.1
   Ammonium + ATP + Deamino-NAD+ → AMP + H+ + Diphosphate + NAD+  (cytosol)
   Genes: ECDH1ME8569_1684

224. Octanoate non-lipoylated apo domain ligase (OCTNLL)
   octanoate (n-C8:0) + H+ + ATP → AMP + Diphosphate + octanoate (protein bound)  (cytosol)
   Genes: ECDH1ME8569_4242

225. Thiamine kinase (TMK), EC 2.7.1.89
   Thiamin + ATP → H+ + Thiamin monophosphate + ADP  (cytosol)
   Genes: ECDH1ME8569_1041

226. Tyrosine lyase (TYRL), EC 4.1.99.19
   L-Tyrosine + NADPH + S-Adenosyl-L-methionine → H+ + dehydroglycine + p-Cresol + 5'-Deoxyadenosine + L-Methionine + NADP+  (cytosol)
   Genes: ECDH1ME8569_3850

227. Nmn hydrolysis (NMNR), EC 3.1.3.-, 3.1.3.5
   NMN + H2O → Phosphate + N-Ribosylnicotinamide  (extracellular)
   Genes: EcDH1_0923

228. Ribosylnicotinamide kinase (RNMK), EC 2.7.1.22
   N-Ribosylnicotinamide + ATP → H+ + NMN + ADP  (cytosol)
   Genes: EcDH1_3608